Streptomycin biosynthesis in Limosilactobacillus fermentum
Subsystem of Lactobacillus fermentum strain FTDC 8312 (Tjmoutinho/Lactobacillus), a genome-scale metabolic model of Limosilactobacillus fermentum. It holds 4 reactions and 5 genes.
The model file names no subsystems; reactions are grouped by the subsystem or pathway that their identifiers have in BiGG, VMH, KEGG or MetaCyc, so a group may be only a fragment of its pathway.

1. dTDPglucose 4,6-hydro-lyase (rxn01997_c), EC 4.2.1.46
   dTDPglucose -> H2O + dTDP-4-oxo-6-deoxy-D-glucose  (cytosol)
   Genes: 1613_._133_._peg_._1735

2. 1D-myo-Inositol 3-phosphate phosphohydrolase (rxn00883_c), EC 3.1.3.25
   H2O + Inositol 3-phosphate -> Phosphate + L-Inositol  (cytosol)
   Genes: 1613_._133_._peg_._670

3. ATP:streptomycin 6-phosphotransferase (rxn01593_c), EC 2.7.1.72
   ATP + Streptomycin <-> ADP + Streptomycin 6-phosphate  (cytosol)
   Genes: 1613_._133_._peg_._1671 or 1613_._133_._peg_._1948

4. ATP:D-glucose 6-phosphotransferase (rxn00216_c), EC 2.7.1.1, 2.7.1.2
   ATP + D-Glucose <-> ADP + H+ + D-glucose-6-phosphate  (cytosol)
   Genes: 1613_._133_._peg_._1603